Pathway: Microbial metabolism in diverse environments - Aeromonas hydrophila pc104A (part 2 of 2)
KEGG pathway ahp01120
Organism: Aeromonas hydrophila pc104A (Prokaryotes > Bacteria > other Gammaproteobacteria > Aeromonas)
Genes are placed on KEGG's reference pathway by orthology. The organism may not use every step.

[Further reactions]
Pyruvate <=> Acetyl-CoA. Pyruvate + CoA + NAD+ <=> Acetyl-CoA + CO2 + NADH + H+ (R00209, EC 1.2.1.104). Catalysed by pyruvate dehydrogenase E1 component: aceE (V429_21375); dihydrolipoyl dehydrogenase: V429_21365; pyruvate dehydrogenase E2 component (dihydrolipoyllysine-residue acetyltransferase): aceF (V429_21370).
Pyruvate <=> Acetyl-CoA. Acetyl-CoA + Formate <=> CoA + Pyruvate (R00212, EC 2.3.1.54). Catalysed by formate C-acetyltransferase: V429_10785.
Succinate semialdehyde <=> Succinate. Succinate semialdehyde + NAD+ + H2O <=> Succinate + NADH + H+ (R00713, EC 1.2.1.16). Catalysed by succinate-semialdehyde dehydrogenase / glutarate-semialdehyde dehydrogenase: gabD.
Succinate semialdehyde <=> Succinate. Succinate semialdehyde + NADP+ + H2O <=> Succinate + NADPH + H+ (R00714, EC 1.2.1.16, 1.2.1.79). Catalysed by succinate-semialdehyde dehydrogenase / glutarate-semialdehyde dehydrogenase: gabD.
L-Glutamate <=> L-Glutamine. 2 L-Glutamate + NADP+ <=> L-Glutamine + 2-Oxoglutarate + NADPH + H+ (R00114, EC 1.4.1.13). Catalysed by glutamate synthase (NADPH) large chain: gltB; glutamate synthase (NADPH) small chain: V429_14895.
L-Glutamate <=> 2-Oxoglutarate. L-Glutamate + NAD+ + H2O <=> 2-Oxoglutarate + Ammonia + NADH + H+ (R00243, EC 1.4.1.2). Catalysed by glutamate dehydrogenase: V429_11860.
2-Oxoglutarate <=> Succinyl-CoA. 2-Oxoglutarate + CoA + NAD+ <=> Succinyl-CoA + CO2 + NADH + H+ (R08549, EC 1.2.1.105). Catalysed by 2-oxoglutarate dehydrogenase E1 component: V429_10715; dihydrolipoyl dehydrogenase: V429_21365; 2-oxoglutarate dehydrogenase E2 component (dihydrolipoamide succinyltransferase): V429_10720.
L-Glutamate <=> 4-Aminobutanoate. L-Glutamate <=> 4-Aminobutanoate + CO2 (R00261, EC 4.1.1.15). Catalysed by glutamate decarboxylase: V429_19280.
4-Aminobutanoate <=> Succinate semialdehyde. 4-Aminobutanoate + 2-Oxoglutarate <=> Succinate semialdehyde + L-Glutamate (R01648, EC 2.6.1.19). Catalysed by 4-aminobutyrate aminotransferase / (S)-3-amino-2-methylpropionate transaminase / 5-aminovalerate transaminase: V429_16760.
L-Glutamate <=> L-Glutamyl-tRNA(Glu). tRNA(Glu) + L-Glutamate + ATP <=> L-Glutamyl-tRNA(Glu) + Diphosphate + AMP (R05578, EC 6.1.1.17). Catalysed by glutamyl-tRNA synthetase: V429_19075.
L-Glutamyl-tRNA(Glu) <=> (S)-4-Amino-5-oxopentanoate. L-Glutamyl-tRNA(Glu) + NADPH + H+ <=> (S)-4-Amino-5-oxopentanoate + tRNA(Glu) + NADP+ (R04109, EC 1.2.1.70). Catalysed by glutamyl-tRNA reductase: hemA (V429_17590).
(S)-4-Amino-5-oxopentanoate <=> 5-Aminolevulinate. 5-Aminolevulinate <=> (S)-4-Amino-5-oxopentanoate (R02272, EC 5.4.3.8). Catalysed by glutamate-1-semialdehyde 2,1-aminomutase: V429_09685, V429_19410.
5-Aminolevulinate <=> Porphobilinogen. 2 5-Aminolevulinate <=> Porphobilinogen + 2 H2O (R00036, EC 4.2.1.24). Catalysed by porphobilinogen synthase: V429_00535.
Porphobilinogen <=> Hydroxymethylbilane. 4 Porphobilinogen + H2O <=> Hydroxymethylbilane + 4 Ammonia (R00084, EC 2.5.1.61). Catalysed by hydroxymethylbilane synthase: V429_02560.
Hydroxymethylbilane <=> Uroporphyrinogen III. Hydroxymethylbilane <=> Uroporphyrinogen III + H2O (R03165, EC 4.2.1.75). Catalysed by uroporphyrinogen-III synthase: V429_02555.
Uroporphyrinogen III <=> Precorrin 2. 2 S-Adenosyl-L-methionine + Uroporphyrinogen III <=> 2 S-Adenosyl-L-homocysteine + Precorrin 2 (R03194, EC 2.1.1.107). Catalysed by uroporphyrin-III C-methyltransferase / precorrin-2 dehydrogenase / sirohydrochlorin ferrochelatase: cysG (V429_14205), V429_19655, cysG (V429_22700); uroporphyrin-III C-methyltransferase: V429_18910; uroporphyrin-III C-methyltransferase: V429_02550.
Precorrin 2 <=> Sirohydrochlorin. Precorrin 2 + NAD+ <=> Sirohydrochlorin + NADH + H+ (R03947, EC 1.3.1.76). Catalysed by uroporphyrin-III C-methyltransferase / precorrin-2 dehydrogenase / sirohydrochlorin ferrochelatase: cysG, V429_19655.
Isocitrate <=> Glyoxylate. Isocitrate <=> Succinate + Glyoxylate (R00479, EC 4.1.3.1). Catalysed by isocitrate/methylisocitrate lyase: V429_15740.
Isocitrate <=> 2-Oxoglutarate. Isocitrate + NAD+ <=> 2-Oxoglutarate + CO2 + NADH + H+ (R00709, EC 1.1.1.41). Catalysed by isocitrate dehydrogenase (NAD+): V429_06360.
3-Phospho-D-glycerate <=> 3-Phosphonooxypyruvate. 3-Phospho-D-glycerate + NAD+ <=> 3-Phosphonooxypyruvate + NADH + H+ (R01513, EC 1.1.1.95). Catalysed by D-3-phosphoglycerate dehydrogenase / 2-oxoglutarate reductase: V429_15025, V429_18620.
Glycerone phosphate <=> Methylglyoxal. Glycerone phosphate <=> Methylglyoxal + Orthophosphate (R01016, EC 4.2.3.3). Catalysed by methylglyoxal synthase: mgsA (V429_21205).
D-Ribose 5-phosphate <=> 5-Phospho-alpha-D-ribose 1-diphosphate. ATP + D-Ribose 5-phosphate <=> AMP + 5-Phospho-alpha-D-ribose 1-diphosphate (R01049, EC 2.7.6.1). Catalysed by ribose-phosphate pyrophosphokinase: V429_17610.
L-Serine <=> O-Acetyl-L-serine. L-Serine + Acetyl-CoA <=> O-Acetyl-L-serine + CoA (R00586, EC 2.3.1.30). Catalysed by serine O-acetyltransferase: cysE (V429_01055).
Hydrogen sulfide + O-Acetyl-L-serine <=> Acetate + L-Cysteine. O-Acetyl-L-serine + Hydrogen sulfide <=> L-Cysteine + Acetate (R00897, EC 2.5.1.47). Catalysed by cysteine synthase: V429_16975.
L-Serine <=> 5,10-Methylenetetrahydromethanopterin. L-Serine + 5,6,7,8-Tetrahydromethanopterin <=> 5,10-Methylenetetrahydromethanopterin + Glycine + H2O (R09099, EC 2.1.2.1). Catalysed by glycine hydroxymethyltransferase: glyA.
2-Phospho-D-glycerate <=> 3-Phospho-D-glycerate (R01518, EC 5.4.2.12). Catalysed by 2,3-bisphosphoglycerate-independent phosphoglycerate mutase: V429_01555.
alpha-D-Glucose 6-phosphate <=> beta-D-Fructose 6-phosphate (R02740, EC 5.3.1.9). Catalysed by glucose-6-phosphate isomerase: pgi; glucose-6-phosphate isomerase, archaeal: V429_11570.
Homogentisate <=> 4-Maleylacetoacetate. Homogentisate + Oxygen <=> 4-Maleylacetoacetate (R02519, EC 1.13.11.5). Catalysed by homogentisate 1,2-dioxygenase: V429_14625.
4-Maleylacetoacetate <=> 4-Fumarylacetoacetate (R03181, EC 5.2.1.2). Catalysed by maleylacetoacetate isomerase: V429_14615.
4-Hydroxybenzoate <=> Phenol. 4-Hydroxybenzoate <=> Phenol + CO2 (R01238, EC 4.1.1.61). Catalysed by flavin prenyltransferase: V429_19555.
Formate <=> CO2. Formate + NAD+ <=> H+ + CO2 + NADH (R00519, EC 1.17.1.9). Catalysed by formate dehydrogenase major subunit: V429_17120; formate dehydrogenase iron-sulfur subunit: V429_17115; formate dehydrogenase subunit gamma: V429_17110.
S-(Hydroxymethyl)glutathione <=> S-Formylglutathione. S-(Hydroxymethyl)glutathione + NAD+ <=> S-Formylglutathione + NADH + H+ (R06983, EC 1.1.1.284). Catalysed by S-(hydroxymethyl)glutathione dehydrogenase / alcohol dehydrogenase: V429_01170.
S-Formylglutathione <=> Formate. S-Formylglutathione + H2O <=> Formate + Glutathione (R00527, EC 3.1.2.12). Catalysed by S-formylglutathione hydrolase: V429_01165.
D-Gluconic acid <=> 6-Phospho-D-gluconate. ATP + D-Gluconic acid <=> ADP + 6-Phospho-D-gluconate (R01737, EC 2.7.1.12). Catalysed by gluconokinase: idnK (V429_01525).
L-Aspartate 4-semialdehyde <=> (2S,4S)-4-Hydroxy-2,3,4,5-tetrahydrodipicolinate. L-Aspartate 4-semialdehyde + Pyruvate <=> (2S,4S)-4-Hydroxy-2,3,4,5-tetrahydrodipicolinate + H2O (R10147, EC 4.3.3.7). Catalysed by 4-hydroxy-tetrahydrodipicolinate synthase: V429_04755, V429_21055.
3-Hydroxypimeloyl-CoA <=> 3-Oxopimeloyl-CoA. 3-Hydroxypimeloyl-CoA + NAD+ <=> 3-Oxopimeloyl-CoA + NADH + H+ (R05305, EC 1.1.1.35). Catalysed by 3-hydroxyacyl-CoA dehydrogenase / enoyl-CoA hydratase / 3-hydroxybutyryl-CoA epimerase: fadJ; 3-hydroxyacyl-CoA dehydrogenase / enoyl-CoA hydratase / 3-hydroxybutyryl-CoA epimerase / enoyl-CoA isomerase: fadB.
3-Oxopimeloyl-CoA <=> Glutaryl-CoA. 3-Oxopimeloyl-CoA + CoA <=> Glutaryl-CoA + Acetyl-CoA (R05586, EC 2.3.1.16). Catalysed by acetyl-CoA acyltransferase: fadA, V429_12675.
Xanthine <=> Urate. Xanthine + NAD+ + H2O <=> Urate + NADH + H+ (R02103, EC 1.17.1.4). Catalysed by xanthine dehydrogenase molybdenum-binding subunit: V429_12525; xanthine dehydrogenase FAD-binding subunit: V429_12520; xanthine dehydrogenase iron-sulfur-binding subunit: V429_12515.
Ammonia <=> L-Glutamine. ATP + L-Glutamate + Ammonia <=> ADP + Orthophosphate + L-Glutamine (R00253, EC 6.3.1.2). Catalysed by glutamine synthetase: glnA (V429_01475), V429_22800.
Acrylic acid <=> Acrylamide. Acrylic acid + Ammonia <=> Acrylamide + H2O (R05551, EC 3.5.1.4). Catalysed by amidase: V429_03940.
3'-Phosphoadenylyl sulfate <=> Adenylyl sulfate. 3'-Phosphoadenylyl sulfate + H2O <=> Adenylyl sulfate + Orthophosphate (R00508, EC 3.1.3.7). Catalysed by 3'(2'), 5'-bisphosphate nucleotidase: V429_03140, V429_19295.
O-Succinyl-L-homoserine + Hydrogen sulfide <=> L-Homocysteine + Succinate (R01288, EC 2.5.1.48). Catalysed by cystathionine gamma-synthase: V429_03165.
Hydrogen sulfide <=> Sulfite. Sulfite + 3 NADH + 3 H+ <=> Hydrogen sulfide + 3 NAD+ + 3 H2O (R10146). Catalysed by anaerobic sulfite reductase subunit B: V429_14195.
Hydrogen sulfide <=> Sulfur. Hydrogen sulfide + NAD+ <=> Sulfur + NADH + H+ (R10419, EC 1.8.1.18). Catalysed by CoA-dependent NAD(P)H sulfur oxidoreductase: V429_22455.
Hydrogen sulfide <=> Sulfur. Hydrogen sulfide + NADP+ <=> Sulfur + NADPH + H+ (R10438, EC 1.8.1.18). Catalysed by CoA-dependent NAD(P)H sulfur oxidoreductase: V429_22455.
Thiosulfate <=> Sulfite. Thiosulfate + Cyanide ion <=> Sulfite + Thiocyanate (R01931, EC 2.8.1.1). Catalysed by thiosulfate sulfurtransferase: V429_00615.
Thiosulfate <=> Tetrathionate. Tetrathionate + 2 e- <=> 2 Thiosulfate (R10150). Catalysed by tetrathionate reductase subunit C: V429_18265.
Carbamoyl phosphate <=> Ammonia + CO2. ATP + Ammonia + HCO3- <=> ADP + Carbamoyl phosphate + H2O (R00150, EC 2.7.2.2). Catalysed by carbamate kinase: V429_12600, V429_16320, V429_22550.
D-Glucose 1-phosphate <=> UDP-glucose. UTP + D-Glucose 1-phosphate <=> Diphosphate + UDP-glucose (R00289, EC 2.7.7.9). Catalysed by UTP--glucose-1-phosphate uridylyltransferase: V429_19305.
UDP-glucose <=> UDP-glucuronate. UDP-glucose + H2O + 2 NAD+ <=> UDP-glucuronate + 2 NADH + 2 H+ (R00286, EC 1.1.1.22). Catalysed by UDPglucose 6-dehydrogenase: V429_05530.
O-Phospho-L-serine <=> L-Serine. O-Phospho-L-serine + H2O <=> L-Serine + Orthophosphate (R00582, EC 3.1.3.3). Catalysed by phosphoserine phosphatase: V429_20215.
(R)-Lactate <=> Pyruvate. (R)-Lactate + NAD+ <=> Pyruvate + NADH + H+ (R00704, EC 1.1.1.28). Catalysed by D-lactate dehydrogenase: V429_22825.
Ethanol <=> Acetaldehyde. Ethanol + NAD+ <=> Acetaldehyde + NADH + H+ (R00754, EC 1.1.1.1). Catalysed by S-(hydroxymethyl)glutathione dehydrogenase / alcohol dehydrogenase: V429_01170; acetaldehyde dehydrogenase / alcohol dehydrogenase: V429_14400; alcohol dehydrogenase: V429_08375.
D-Fructose 1-phosphate <=> Glycerone phosphate. D-Fructose 1-phosphate <=> Glycerone phosphate + D-Glyceraldehyde (R02568, EC 4.1.2.13). Catalysed by fructose-bisphosphate aldolase, class II: V429_04175.
alpha-D-Glucose <=> beta-D-Glucose (R01602, EC 5.1.3.3). Catalysed by aldose 1-epimerase: V429_22620.
beta-D-Glucose <=> beta-D-Glucose 6-phosphate. ATP + beta-D-Glucose <=> ADP + beta-D-Glucose 6-phosphate (R01600, EC 2.7.1.2). Catalysed by glucokinase: glk (V429_07560).
beta-D-Glucose <=> beta-D-Glucose 6-phosphate. Polyphosphate + beta-D-Glucose <=> Polyphosphate + beta-D-Glucose 6-phosphate (R02187, EC 2.7.1.63). Catalysed by polyphosphate glucokinase: V429_04855.
alpha-D-Glucose <=> alpha-D-Glucose 6-phosphate. ATP + alpha-D-Glucose <=> ADP + alpha-D-Glucose 6-phosphate (R01786, EC 2.7.1.2). Catalysed by glucokinase: glk.
alpha-D-Glucose <=> alpha-D-Glucose 6-phosphate. Polyphosphate + alpha-D-Glucose <=> Polyphosphate + alpha-D-Glucose 6-phosphate (R02189, EC 2.7.1.63). Catalysed by polyphosphate glucokinase: V429_04855.
D-Glucose 1-phosphate <=> alpha-D-Glucose 6-phosphate (R00959, EC 5.4.2.2). Catalysed by phosphoglucomutase: V429_08765.
Butanal <=> Butanoyl-CoA. Butanal + CoA + NAD+ <=> Butanoyl-CoA + NADH + H+ (R01172, EC 1.2.1.10). Catalysed by acetaldehyde dehydrogenase (acetylating): V429_07470; acetaldehyde dehydrogenase / alcohol dehydrogenase: V429_14400.
Butanoyl-CoA <=> Crotonoyl-CoA. Butanoyl-CoA + NAD+ <=> Crotonoyl-CoA + NADH + H+ (R01171, EC 1.3.1.44). Catalysed by enoyl-[acyl-carrier protein] reductase / trans-2-enoyl-CoA reductase (NAD+): V429_00260, V429_14465.
myo-Inositol <=> 2,4,6/3,5-Pentahydroxycyclohexanone. myo-Inositol + NAD+ <=> 2,4,6/3,5-Pentahydroxycyclohexanone + NADH + H+ (R01183, EC 1.1.1.18). Catalysed by myo-inositol 2-dehydrogenase / D-chiro-inositol 1-dehydrogenase: V429_15295.
2,4,6/3,5-Pentahydroxycyclohexanone <=> 3D-3,5/4-Trihydroxycyclohexane-1,2-dione. 2,4,6/3,5-Pentahydroxycyclohexanone <=> 3D-3,5/4-Trihydroxycyclohexane-1,2-dione + H2O (R02782, EC 4.2.1.44). Catalysed by inosose dehydratase: V429_15265.
3D-3,5/4-Trihydroxycyclohexane-1,2-dione <=> 5-Deoxy-D-glucuronate. 3D-3,5/4-Trihydroxycyclohexane-1,2-dione + H2O <=> 5-Deoxy-D-glucuronate (R08603, EC 3.7.1.22). Catalysed by 3D-(3,5/4)-trihydroxycyclohexane-1,2-dione acylhydrolase (decyclizing): V429_15305.
5-Deoxy-D-glucuronate <=> 2-Deoxy-5-keto-D-gluconic acid (R08503, EC 5.3.1.30). Catalysed by 5-deoxy-glucuronate isomerase: V429_15260.
2-Deoxy-5-keto-D-gluconic acid <=> 2-Deoxy-5-keto-D-gluconic acid 6-phosphate. 2-Deoxy-5-keto-D-gluconic acid + ATP <=> 2-Deoxy-5-keto-D-gluconic acid 6-phosphate + ADP (R05661, EC 2.7.1.92). Catalysed by 5-dehydro-2-deoxygluconokinase: V429_15270.
Benzoyl phosphate <=> Benzoate. Benzoyl phosphate + H2O <=> Benzoate + Orthophosphate (R01421, EC 3.6.1.7). Catalysed by acylphosphatase: V429_12140.
Pyridoxamine <=> Pyridoxal. Pyridoxamine + H2O + Oxygen <=> Pyridoxal + Ammonia + Hydrogen peroxide (R01710, EC 1.4.3.5). Catalysed by pyridoxamine 5'-phosphate oxidase: V429_07845.
Pyridoxine <=> Pyridoxal. Pyridoxine + Oxygen <=> Pyridoxal + Hydrogen peroxide (R01711, EC 1.4.3.5). Catalysed by pyridoxamine 5'-phosphate oxidase: V429_07845.
L-Homoserine <=> O-Phospho-L-homoserine. ATP + L-Homoserine <=> ADP + O-Phospho-L-homoserine (R01771, EC 2.7.1.39). Catalysed by homoserine kinase: V429_16870.
O-Phospho-L-homoserine <=> L-Threonine. O-Phospho-L-homoserine + H2O <=> L-Threonine + Orthophosphate (R01466, EC 4.2.3.1). Catalysed by threonine synthase: V429_04095, V429_16865.
L-Homoserine <=> L-Aspartate 4-semialdehyde. L-Homoserine + NAD+ <=> L-Aspartate 4-semialdehyde + NADH + H+ (R01773, EC 1.1.1.3). Catalysed by bifunctional aspartokinase / homoserine dehydrogenase 1: thrA; bifunctional aspartokinase / homoserine dehydrogenase 2: V429_03170.
L-Homoserine <=> L-Aspartate 4-semialdehyde. L-Homoserine + NADP+ <=> L-Aspartate 4-semialdehyde + NADPH + H+ (R01775, EC 1.1.1.3). Catalysed by bifunctional aspartokinase / homoserine dehydrogenase 1: thrA; bifunctional aspartokinase / homoserine dehydrogenase 2: V429_03170.
L-Homoserine <=> O-Succinyl-L-homoserine. Succinyl-CoA + L-Homoserine <=> CoA + O-Succinyl-L-homoserine (R01777, EC 2.3.1.46). Catalysed by homoserine O-succinyltransferase/O-acetyltransferase: V429_02665.
Trimethylamine N-oxide <=> Trimethylamine. Trimethylamine + 2 Ferricytochrome c + H2O <=> Trimethylamine N-oxide + 2 Ferrocytochrome c + 2 H+ (R02560, EC 1.7.2.3). Catalysed by trimethylamine-N-oxide reductase (cytochrome c): V429_16430; trimethylamine-N-oxide reductase (cytochrome c): V429_22325.
N-Succinyl-LL-2,6-diaminoheptanedioate <=> LL-2,6-Diaminoheptanedioate. N-Succinyl-LL-2,6-diaminoheptanedioate + H2O <=> Succinate + LL-2,6-Diaminoheptanedioate (R02734, EC 3.5.1.18). Catalysed by succinyl-diaminopimelate desuccinylase: V429_08450.
LL-2,6-Diaminoheptanedioate <=> meso-2,6-Diaminoheptanedioate (R02735, EC 5.1.1.7). Catalysed by diaminopimelate epimerase: dapF (V429_02585).
meso-2,6-Diaminoheptanedioate <=> L-Lysine. meso-2,6-Diaminoheptanedioate <=> L-Lysine + CO2 (R00451, EC 4.1.1.20). Catalysed by diaminopimelate decarboxylase: V429_02580.
L-Fucose <=> L-Fuculose (R03163, EC 5.3.1.25, 5.3.1.3). Catalysed by L-fucose/D-arabinose isomerase: fucI (V429_07350).
L-Fuculose <=> L-Fuculose 1-phosphate. ATP + L-Fuculose <=> ADP + L-Fuculose 1-phosphate (R03241, EC 2.7.1.51). Catalysed by L-fuculokinase: V429_07345.
L-Fuculose 1-phosphate <=> (S)-Lactaldehyde + Glycerone phosphate. L-Fuculose 1-phosphate <=> Glycerone phosphate + (S)-Lactaldehyde (R02262, EC 4.1.2.17). Catalysed by L-fuculose-phosphate aldolase: V429_07340.
D-Fructose <=> D-Fructose 1-phosphate. Protein N(pi)-phospho-L-histidine + D-Fructose <=> Protein histidine + D-Fructose 1-phosphate (R03232, EC 2.7.1.202). Catalysed by fructose PTS system EIIB component: V429_07905; fructose PTS system EIIBC or EIIC component: V429_11565.
3-Hydroxy-3-(4-methylpent-3-en-1-yl)glutaryl-CoA <=> 7-Methyl-3-oxo-6-octenoyl-CoA. 3-Hydroxy-3-(4-methylpent-3-en-1-yl)glutaryl-CoA <=> 7-Methyl-3-oxo-6-octenoyl-CoA + Acetate (R08090, EC 4.1.3.4). Catalysed by hydroxymethylglutaryl-CoA lyase: V429_13165.
7-Methyl-3-oxo-6-octenoyl-CoA <=> 5-Methylhex-4-enoyl-CoA + Acetyl-CoA. 7-Methyl-3-oxo-6-octenoyl-CoA + CoA <=> 5-Methylhex-4-enoyl-CoA + Acetyl-CoA (R08091, EC 2.3.1.16). Catalysed by acetyl-CoA acyltransferase: fadA, V429_12675.
(2E)-5-Methylhexa-2,4-dienoyl-CoA <=> 3-Hydroxy-5-methylhex-4-enoyl-CoA. (2E)-5-Methylhexa-2,4-dienoyl-CoA + H2O <=> 3-Hydroxy-5-methylhex-4-enoyl-CoA (R08093, EC 4.2.1.17). Catalysed by 3-hydroxyacyl-CoA dehydrogenase / enoyl-CoA hydratase / 3-hydroxybutyryl-CoA epimerase: fadJ; 3-hydroxyacyl-CoA dehydrogenase / enoyl-CoA hydratase / 3-hydroxybutyryl-CoA epimerase / enoyl-CoA isomerase: fadB.
3-Hydroxy-5-methylhex-4-enoyl-CoA <=> 5-Methyl-3-oxo-4-hexenoyl-CoA. 3-Hydroxy-5-methylhex-4-enoyl-CoA + NAD+ <=> 5-Methyl-3-oxo-4-hexenoyl-CoA + NADH + H+ (R08094, EC 1.1.1.35). Catalysed by 3-hydroxyacyl-CoA dehydrogenase / enoyl-CoA hydratase / 3-hydroxybutyryl-CoA epimerase: fadJ; 3-hydroxyacyl-CoA dehydrogenase / enoyl-CoA hydratase / 3-hydroxybutyryl-CoA epimerase / enoyl-CoA isomerase: fadB.
5-Methyl-3-oxo-4-hexenoyl-CoA <=> 3-Methylcrotonyl-CoA. 5-Methyl-3-oxo-4-hexenoyl-CoA + CoA <=> 3-Methylcrotonyl-CoA + Acetyl-CoA (R08095, EC 2.3.1.16). Catalysed by acetyl-CoA acyltransferase: fadA, V429_12675.
2-Aminoethylphosphonate <=> Phosphonoacetaldehyde. 2-Aminoethylphosphonate + Pyruvate <=> Phosphonoacetaldehyde + L-Alanine (R04152, EC 2.6.1.37). Catalysed by 2-aminoethylphosphonate-pyruvate transaminase: V429_10770.
O-Phospho-L-serine <=> 3-Phosphonooxypyruvate. O-Phospho-L-serine + 2-Oxoglutarate <=> 3-Phosphonooxypyruvate + L-Glutamate (R04173, EC 2.6.1.52). Catalysed by phosphoserine aminotransferase: V429_13530.
2,3,4,5-Tetrahydrodipicolinate <=> (2S,4S)-4-Hydroxy-2,3,4,5-tetrahydrodipicolinate. 2,3,4,5-Tetrahydrodipicolinate + NAD+ + H2O <=> (2S,4S)-4-Hydroxy-2,3,4,5-tetrahydrodipicolinate + NADH + H+ (R04198, EC 1.17.1.8). Catalysed by 4-hydroxy-tetrahydrodipicolinate reductase: V429_15000.
2,3,4,5-Tetrahydrodipicolinate <=> (2S,4S)-4-Hydroxy-2,3,4,5-tetrahydrodipicolinate. 2,3,4,5-Tetrahydrodipicolinate + NADP+ + H2O <=> (2S,4S)-4-Hydroxy-2,3,4,5-tetrahydrodipicolinate + NADPH + H+ (R04199, EC 1.17.1.8). Catalysed by 4-hydroxy-tetrahydrodipicolinate reductase: V429_15000.
2,3,4,5-Tetrahydrodipicolinate <=> N-Succinyl-2-L-amino-6-oxoheptanedioate. Succinyl-CoA + 2,3,4,5-Tetrahydrodipicolinate + H2O <=> CoA + N-Succinyl-2-L-amino-6-oxoheptanedioate (R04365, EC 2.3.1.117). Catalysed by 2,3,4,5-tetrahydropyridine-2,6-dicarboxylate N-succinyltransferase: dapD (V429_06455).
N-Succinyl-LL-2,6-diaminoheptanedioate <=> N-Succinyl-2-L-amino-6-oxoheptanedioate. N-Succinyl-LL-2,6-diaminoheptanedioate + 2-Oxoglutarate <=> N-Succinyl-2-L-amino-6-oxoheptanedioate + L-Glutamate (R04475, EC 2.6.1.17). Catalysed by acetylornithine/N-succinyldiaminopimelate aminotransferase: V429_17740.
trans-3-Chloro-2-propene-1-ol <=> trans-3-Chloroallyl aldehyde. trans-3-Chloro-2-propene-1-ol + NAD+ <=> trans-3-Chloroallyl aldehyde + NADH + H+ (R05233, EC 1.1.1.1). Catalysed by S-(hydroxymethyl)glutathione dehydrogenase / alcohol dehydrogenase: V429_01170; acetaldehyde dehydrogenase / alcohol dehydrogenase: V429_14400; alcohol dehydrogenase: V429_08375.
cis-3-Chloro-2-propene-1-ol <=> cis-3-Chloroallyl aldehyde. cis-3-Chloro-2-propene-1-ol + NAD+ <=> cis-3-Chloroallyl aldehyde + NADH + H+ (R05234, EC 1.1.1.1). Catalysed by S-(hydroxymethyl)glutathione dehydrogenase / alcohol dehydrogenase: V429_01170; acetaldehyde dehydrogenase / alcohol dehydrogenase: V429_14400; alcohol dehydrogenase: V429_08375.
Benzoylacetyl-CoA <=> Benzoyl-CoA. Benzoylacetyl-CoA + CoA <=> Benzoyl-CoA + Acetyl-CoA (R05506, EC 2.3.1.16). Catalysed by acetyl-CoA acyltransferase: fadA, V429_12675.
1-Hydroxymethylnaphthalene <=> 1-Naphthaldehyde. 1-Hydroxymethylnaphthalene + NAD+ <=> 1-Naphthaldehyde + NADH + H+ (R06917, EC 1.1.1.1). Catalysed by S-(hydroxymethyl)glutathione dehydrogenase / alcohol dehydrogenase: V429_01170; acetaldehyde dehydrogenase / alcohol dehydrogenase: V429_14400; alcohol dehydrogenase: V429_08375.
(2-Naphthyl)methanol <=> 2-Naphthaldehyde. (2-Naphthyl)methanol + NAD+ <=> 2-Naphthaldehyde + NADH + H+ (R06927, EC 1.1.1.1). Catalysed by S-(hydroxymethyl)glutathione dehydrogenase / alcohol dehydrogenase: V429_01170; acetaldehyde dehydrogenase / alcohol dehydrogenase: V429_14400; alcohol dehydrogenase: V429_08375.
2-Phenylacetamide <=> Phenylacetic acid. 2-Phenylacetamide + H2O <=> Phenylacetic acid + Ammonia (R02540, EC 3.5.1.4). Catalysed by amidase: V429_03940.
Benzamide <=> Benzoate. Benzamide + H2O <=> Benzoate + Ammonia (R05590, EC 3.5.1.4). Catalysed by amidase: V429_03940.
Trinitrotoluene <=> 4-Hydroxylamino-2,6-dinitrotoluene. Trinitrotoluene + 2 NADPH + 2 H+ <=> 4-Hydroxylamino-2,6-dinitrotoluene + 2 NADP+ + H2O (R08014, EC 1.-.-.-). Catalysed by N-ethylmaleimide reductase: V429_03920, V429_14575.
2,4-Diamino-6-nitrotoluene <=> 2,4-Diamino-6-hydroxylaminotoluene (R08034, EC 1.12.99.6). Catalysed by hydrogenase large subunit: V429_13860; hydrogenase small subunit: V429_13875.
Trinitrotoluene <=> 4-Hydroxylamino-2,6-dinitrotoluene. Trinitrotoluene + 2 NADH + 2 H+ <=> 4-Hydroxylamino-2,6-dinitrotoluene + 2 NAD+ + H2O (R08017, EC 1.-.-.-). Catalysed by N-ethylmaleimide reductase: V429_03920, V429_14575.
Trinitrotoluene <=> 2-Hydroxylamino-4,6-dinitrotoluene. Trinitrotoluene + 2 NADH + 2 H+ <=> 2-Hydroxylamino-4,6-dinitrotoluene + 2 NAD+ + H2O (R08042, EC 1.-.-.-). Catalysed by N-ethylmaleimide reductase: V429_03920, V429_14575.
(R)-Lactate <=> Methylglyoxal. (R)-Lactate <=> Methylglyoxal + H2O (R09796, EC 4.2.1.130). Catalysed by D-lactate dehydratase / protein deglycase: V429_17430.
1D-chiro-Inositol <=> 1-Keto-D-chiro-inositol. 1D-chiro-Inositol + NAD+ <=> 1-Keto-D-chiro-inositol + NADH + H+ (R09951, EC 1.1.1.369). Catalysed by myo-inositol 2-dehydrogenase / D-chiro-inositol 1-dehydrogenase: V429_15295.
3,24-Dioxocholest-4-en-26-oyl-CoA <=> 3-Oxochol-4-en-24-oyl-CoA. 3,24-Dioxocholest-4-en-26-oyl-CoA + CoA <=> 3-Oxochol-4-en-24-oyl-CoA + Propanoyl-CoA (R13467, EC 2.3.1.16). Catalysed by acetyl-CoA acyltransferase: fadA, V429_12675.
3,22-Dioxochol-4-en-24-oyl-CoA <=> 3-Oxopregnene-20-carboxyl-CoA. 3,22-Dioxochol-4-en-24-oyl-CoA + CoA <=> 3-Oxopregnene-20-carboxyl-CoA + Acetyl-CoA (R13471, EC 2.3.1.16). Catalysed by acetyl-CoA acyltransferase: fadA, V429_12675.
3-[(3aS,4S,5R,7aS)-5-Hydroxy-7a-methyl-1-oxooctahydro-1H-inden-4-yl]-3-oxopropanoyl-CoA <=> (3aS,4S,5R,7aS)-5-Hydroxy-7a-methyl-1-oxooctahydro-1H-indene-4-carboxyl-CoA + Acetyl-CoA. 3-[(3aS,4S,5R,7aS)-5-Hydroxy-7a-methyl-1-oxooctahydro-1H-inden-4-yl]-3-oxopropanoyl-CoA + CoA <=> (3aS,4S,5R,7aS)-5-Hydroxy-7a-methyl-1-oxooctahydro-1H-indene-4-carboxyl-CoA + Acetyl-CoA (R13479, EC 2.3.1.16). Catalysed by acetyl-CoA acyltransferase: fadA, V429_12675.
9-Carboxy-6-methyl-3,7-dioxononanoyl-CoA <=> 7-Carboxy-4-methyl-5-oxoheptanoyl-CoA. 9-Carboxy-6-methyl-3,7-dioxononanoyl-CoA + CoA <=> 7-Carboxy-4-methyl-5-oxoheptanoyl-CoA + Acetyl-CoA (R13483, EC 2.3.1.16). Catalysed by acetyl-CoA acyltransferase: fadA, V429_12675.
Triuret <=> 1-Carboxybiuret. Triuret + H2O <=> 1-Carboxybiuret + Ammonia (R13636, EC 3.5.2.-). Catalysed by triuret hydrolase: V429_16305.

[Other genes on the map]
V429_07335: fucose isomerase [K02431; EC 5.1.3.29]
V429_16435: trimethylamine N-oxide reductase cytochrome c-type subunit [K03532]
V429_16425: molecular chaperone TorD [K03533]
V429_18535: molecular chaperone TorD [K03533]
V429_09930: 2Fe-2S ferredoxin [K04755]

[Modules complete in this genome]
Pentose phosphate pathway, non-oxidative phase, fructose-6P => ribose-5P (M00007)
Assimilatory sulfate reduction, sulfate => H2S (M00176)
Dissimilatory nitrate reduction, nitrate => ammonia (M00530)
Phosphate acetyltransferase-acetate kinase pathway, acetyl-CoA => acetate (M00579)
CAM (Crassulacean acid metabolism), dark (M00168)
Methylcitrate cycle (M00982)
Sulfur reduction, sulfur => sulfide (M00986)
